SRR9220193.asm1 (Gibbons-Lab/2021_microbiome_course_data): Alternate Carbon, Levulinate Metabolism
Organism: an organism or community that the file does not name
7 reactions and 1 gene.
The model file names no subsystems; reactions are grouped by the subsystem or pathway that their identifiers have in BiGG, VMH, KEGG or MetaCyc, so a group may be only a fragment of its pathway.

reaction | equation | compartment | EC | gene rule | PMID
Levulinate CoA ligase | 4 Oxopentanoate + ATP + CoA => 4 Oxopentanoyl CoA + AMP + Diphosphate | cytosol | - | - | -
4 Oxopentanoyl CoA 4 dehydrogenase (NAD) | 4 Oxopentanoyl CoA + H+ + NADH => 4 Hydroxypentanoyl CoA + NAD+ | cytosol | - | k141_181_8 | -
4 Hydroxypentanoyl CoA kinase | 4 Hydroxypentanoyl CoA + ATP => 4 Phosphooxypentanoyl CoA + ADP + H+ | cytosol | - | - | -
4 (Phosphooxy pentanoyl CoA mutase | 4 Phosphooxypentanoyl CoA => 3 Pentenoyl CoA + Phosphate | cytosol | - | - | -
4 (Phosphooxy pentanoyl CoA mutase | 3 Pentenoyl CoA <=> 2 Pentenoyl CoA | cytosol | - | - | -
4 (Phosphooxy pentanoyl CoA mutase | 2 Pentenoyl CoA + H2O => 3-Hydroxypentoyl-CoA | cytosol | - | - | -
4 Oxopentanoyl CoA 4 dehydrogenase (NADP) | 4 Oxopentanoyl CoA + H+ + NADPH => 4 Hydroxypentanoyl CoA + NADP+ | cytosol | - | k141_181_8 | -